Central Metabolism in an organism or community that the file does not name
Subsystem of SRR9274917.asm1 (Gibbons-Lab/2021_microbiome_course_data), a genome-scale metabolic model of an organism or community that the file does not name. It holds 3 reactions and 3 genes.
The model file names no subsystems; reactions are grouped by the subsystem or pathway that their identifiers have in BiGG, VMH, KEGG or MetaCyc, so a group may be only a fragment of its pathway.

- 3-Hydroxypropanal + H+ + Nicotinamide adenine dinucleotide - reduced <=> 1,3-Propanediol + Nicotinamide adenine dinucleotide in the cytosol. 1,3-propanediol dehydrogenase (EC 1.1.1.202), encoded by k141_128_25. Rhea 23188, 23189; KEGG R03119; MetaNetX MNXR94691.
- 2 H+ [periplasm] + Menaquinone 8 [cytosol] + Succinate [cytosol] => Fumarate [cytosol] + 2 H+ [cytosol] + Menaquinol 8 [cytosol]. Fumarate reductase / succinate dehydrogenase (irreversible) (periplasmic, membrane potential dissipating), encoded by k141_29_36. MetaNetX MNXR99638.
- ATP + Phosphate + Pyruvate => AMP + H+ + Phosphoenolpyruvate + Diphosphate in the cytosol. Pyruvate,phosphate dikinase. (EC 2.7.9.1), encoded by k141_55_2. Rhea 10756, 10757; KEGG R00206; MetaNetX MNXR103107.